One subsystem of NP_bin_49_pep (JianfengLiu1/Biohydrogen_GEMs_iMeta), a genome-scale metabolic model of an organism or community that the file does not name: 13 reactions and 7 genes.
The model file names no subsystems; reactions are grouped by the subsystem or pathway that their identifiers have in BiGG, VMH, KEGG or MetaCyc, so a group may be only a fragment of its pathway.

reaction | equation | compartment | EC | gene rule | PMID
Adenylate kinase (Inorganic triphosphate) | AMP + Inorganic triphosphate <-> ADP + Diphosphate | cytosol | 2.7.4.3 | NP_bin_49_GM000325 | -
Adenylate kinase (Inorganic triphosphate) | AMP + Inorganic triphosphate <-> ADP + Diphosphate | cytosol | - | NP_bin_49_GM000325 | -
Carbamate kinase | ATP + CO2 + Ammonium -> ADP + Carbamoyl phosphate + 2 H+ | cytosol | - | NP_bin_49_GM000315 | -
CMP deaminase | CMP + H2O + H+ -> Ammonium + UMP | cytosol | 3.5.4.12 | NP_bin_49_GM000949 | -
CTP synthase  NH3 | ATP + Ammonium + UTP -> ADP + CTP + 2 H+ + Phosphate | cytosol | 6.3.4.2 | NP_bin_49_GM000589 | -
Deoxyadenosine kinase | ATP + Deoxyadenosine -> ADP + DAMP + H+ | cytosol | - | NP_bin_49_GM000194 | -
ATP deoxyguanosine 5'-phosphotransferase | ATP + Deoxyguanosine -> ADP + DGMP + H+ | cytosol | - | NP_bin_49_GM000194 | -
5-Methylcytosine aminohydrolase | 5-Methylcytosine + H2O + H+ -> Ammonium + Thymine | cytosol | 3.5.4.1 | NP_bin_49_GM000408 | -
NAD kinase dTTP | DTTP + NAD+ <-> DTDP + NADP+ + H+ | cytosol | - | - | -
Thymidine kinase (ATP:thymidine) | ATP + Thymidine -> ADP + DTMP + H+ | cytosol | - | NP_bin_49_GM000147 | -
Dihydoorotic acid dehydrogenase NAD | (S)-Dihydroorotate + NAD+ -> H+ + NADH + Orotate | cytosol | - | - | -
Deoxyuridine kinase (ATP:Deoxyuridine) | ATP + Deoxyuridine -> ADP + DUMP + H+ | cytosol | - | NP_bin_49_GM000147 | -
5'-nucleotidase (dUMP) | DUMP + H2O -> Deoxyuridine + Phosphate | cytosol | - | NP_bin_49_GM000147 | -

Genes: NP_bin_49_GM000325, NP_bin_49_GM000315, NP_bin_49_GM000949, NP_bin_49_GM000589, NP_bin_49_GM000194, NP_bin_49_GM000147, NP_bin_49_GM000408

Subsystem: Nucleotide Metabolism